One subsystem of 1009464.3 (emmamglass/Gardnerella_Pangenome), a genome-scale metabolic model of Gardnerella vaginalis HMP9231: 5 reactions and 4 genes.
The model file names no subsystems; reactions are grouped by the subsystem or pathway that their identifiers have in BiGG, VMH, KEGG or MetaCyc, so a group may be only a fragment of its pathway.
Identifiers like gvh:HMPREF9231_0704 are KEGG genes, often of other species, which seem to stand in for this genome's matching genes.

1. O-Phospho-4-hydroxy-L-threonine phospho-lyase (adding water), EC 4.2.3.1
   4-(Phosphonooxy)-threonine + H2O → 4-Hydroxy-L-threonine + Phosphate  (cytosol)
   Genes: gvh:HMPREF9231_0704

2. PYRIDOXINE-4-DEHYDROGENASE-RXN, EC 1.1.1.65
   Pyridoxol + NADP ⇌ Pyridoxal + NADPH + H+  (cytosol)
   Genes: gvg:HMPREF0421_20336

3. R07456
   Pyridoxal phosphate + L-Glutamate → L-Glutamine + Glyceraldehyde3-phosphate + D-Ribulose5-phosphate  (cytosol)
   Genes: gvh:HMPREF9231_0651 or gvg:HMPREF0421_20919

4. Pyridoxal 5-Phosphate Synthase
   L-Glutamine + Glyceraldehyde3-phosphate + D-Ribulose5-phosphate → 3 H2O + Phosphate + Pyridoxal phosphate + L-Glutamate + H+  (cytosol)

5. pyridoxal-5'-phosphate phosphohydrolase, EC 3.1.3.74
   Pyridoxal phosphate + H2O → Pyridoxal + Phosphate  (cytosol)

Genes: gvh:HMPREF9231_0704, gvh:HMPREF9231_0651, gvg:HMPREF0421_20919, gvg:HMPREF0421_20336

Subsystem: Vitamin B6 metabolism